Model Exported from COBRA Toolbox (emilpaulitz/PCM): Pantothenate and CoA biosynthesis
Organism: an organism or community that the file does not name
13 reactions and 6 genes.

- H2O, water + 3-Aminopropanal + NAD+ + 0.844693 prot_Q9S795 → NADH + H+, proton + beta-Alanine in the chloroplast. 3-aminopropanal:NAD+ oxidoreductase (EC 1.2.1.19, 1.2.1.3, 1.2.1.5), encoded by At1g74920. Imported from aragem model, gpr from Uniprot
- H2O, water + H+, proton + 3-Ureidopropionate + 0.447201 prot_standard → beta-Alanine + CO2, carbon dioxide + Ammonia in the chloroplast. 3-ureidopropanoate amidohydrolase (EC 3.5.1.6), no gene assigned. Evidence and GPR from Uniprot or BRENDA
- NADPH + H+, proton + Uracil + 8.13316 prot_Q9LVI9 → NADP+ + 5,6-Dihydrouracil in the chloroplast. 5,6-Dihydrouracil:NADP+ oxidoreductase (reversible) (EC 1.3.1.2), encoded by At3g17810.
- NADP+ + 5,6-Dihydrouracil + 32.5326 prot_Q9LVI9 → NADPH + H+, proton + Uracil in the chloroplast. 5,6-Dihydrouracil:NADP+ oxidoreductase (EC 1.3.1.2), encoded by At3g17810.
- NADPH + H+, proton + 2-Acetolactate + 10.5407 prot_G00750 → NADP+ + (R)-2,3-dihydroxy-3-methylbutanoate in the chloroplast. (R)-2,3-dihydroxy-3-methylbutanoate:NADP+ oxidoreductase (isomerizing) (reversible) (EC 1.1.1.86), encoded by ATN13_3G53950.
- NADP+ + (R)-2,3-dihydroxy-3-methylbutanoate + 3.27932 prot_G00750 → NADPH + H+, proton + 2-Acetolactate in the chloroplast. (R)-2,3-dihydroxy-3-methylbutanoate:NADP+ oxidoreductase (isomerizing) (EC 1.1.1.86), encoded by ATN13_3G53950.
- (R)-2,3-dihydroxy-3-methylbutanoate + 0.599089 prot_G00893 → H2O, water + 3-Methyl-2-oxobutanoate in the chloroplast. (R)-2,3-Dihydroxy-3-methylbutanoate hydro-lyase (EC 4.2.1.9), encoded by ATN13_3G33200.
- H2O, water + 3-Aminopropanal + NAD+ + 0.933783 prot_Q8W033 → NADH + H+, proton + beta-Alanine in the chloroplast. 3-aminopropanal:NAD+ oxidoreductase (EC 1.2.1.19, 1.2.1.3, 1.2.1.5), encoded by At4g34240. Imported from aragem model, gpr from Uniprot
- H2O, water + 5,6-Dihydrouracil + 0.447201 prot_standard → 3-Ureidopropionate in the chloroplast. 5,6-dihydrouracil amidohydrolase (EC 3.5.2.2), no gene assigned. Evidence and GPR from Uniprot or BRENDA
- 3-Ureidopropionate + 0.447201 prot_standard → H2O, water + 5,6-Dihydrouracil in the chloroplast. 5,6-dihydrouracil amidohydrolase (reversible) (EC 3.5.2.2), no gene assigned. Evidence and GPR from Uniprot or BRENDA
- H2O, water + 3-Methyl-2-oxobutanoate + 0.599089 prot_G00893 → (R)-2,3-dihydroxy-3-methylbutanoate in the chloroplast. (R)-2,3-Dihydroxy-3-methylbutanoate hydro-lyase (reversible) (EC 4.2.1.9), encoded by ATN13_3G33200.
- Glutamate + 3-Methyl-2-oxobutanoate + 0.0598643 prot_G00907 → alpha-Ketoglutarate, 2-Oxoglutarate + L-Valine in the chloroplast. L-Valine:2-oxoglutarate aminotransferase (reversible) (EC 2.6.1.42), encoded by ATN13_3G45390.
- alpha-Ketoglutarate, 2-Oxoglutarate + L-Valine + 0.0846861 prot_G00907 → Glutamate + 3-Methyl-2-oxobutanoate in the chloroplast. L-Valine:2-oxoglutarate aminotransferase (EC 2.6.1.42), encoded by ATN13_3G45390.